MetaCyc:flavin biosynthesis I (bacteria and plants) in an organism or community that the file does not name
Subsystem of Model Exported from COBRA Toolbox (emilpaulitz/PCM), a genome-scale metabolic model of an organism or community that the file does not name. It holds 5 reactions.

1. GTP 7,8-8,9-dihydrolase (diphosphate-forming) (R00425), EC 3.5.4.25
   4 H2O, water + Guanosine triphosphate <-> 2 Orthophosphate + Formate + H+, proton + 2,5-Diamino-6-(5-phospho-D-ribosylamino)pyrimidin-4(3H)-one  (chloroplast)

2. 5-amino-6-(5-phospho-D-ribitylamino)uracil phosphohydrolase (R07280), EC 3.1.3.104
   H2O, water + 5-Amino-6-(5'-phospho-D-ribitylamino)uracil <-> Orthophosphate + 2 H+, proton + 5-Amino-6-(1-D-ribitylamino)uracil  (chloroplast)

3. diaminohydroxyphosphoribosylaminopyrimidine deaminase; 3.5.4.26 (R03459)
   H2O, water + H+, proton + 2,5-Diamino-6-(5-phospho-D-ribosylamino)pyrimidin-4(3H)-one -> Ammonia + 5-Amino-6-(5'-phosphoribosylamino)uracil  (chloroplast)

4. aminodioxyphosphoribosylaminopyrimidine reductase; 1.1.1.193 (R03458)
   Nicotinamide adenine dinucleotide phosphate - reduced + H+, proton + 5-Amino-6-(5'-phosphoribosylamino)uracil -> Nicotinamide adenine dinucleotide phosphate + 5-Amino-6-(5'-phospho-D-ribitylamino)uracil  (chloroplast)

5. riboflavin synthase; 2.5.1.9 (R00066)
   2 6,7-Dimethyl-8-(D-ribityl)lumazine -> 5-Amino-6-(1-D-ribitylamino)uracil + Riboflavin  (chloroplast)